One subsystem of 400673.7 (emmamglass/PATHGENN), a genome-scale metabolic model of Legionella pneumophila str. Corby: 27 reactions and 32 genes.
The model file names no subsystems; reactions are grouped by the subsystem or pathway that their identifiers have in BiGG, VMH, KEGG or MetaCyc, so a group may be only a fragment of its pathway.
The model names genes by KEGG entries, such as hsw:Hsw_PA0101. These are probably homologs, not this organism's own genes.

1. ATP:L-homoserine O-phosphotransferase, EC 2.7.1.39
   L-Homoserine + ATP → O-Phospho-L-homoserine + ADP + H+  (cytosol)
   Genes: hsw:Hsw_PA0101

2. O-Phospho-L-homoserine phospho-lyase (adding water), EC 4.2.3.1, 4.2.99.2
   H2O + O-Phospho-L-homoserine → L-Threonine + Phosphate  (cytosol)
   Genes: lpc:LPC_1072

3. L-Threonine:NAD+ oxidoreductase, EC 1.1.1.103
   NAD + L-Threonine ⇌ NADH + H+ + L-2-Amino-acetoacetate  (cytosol)
   Genes: lpu:LPE509_02510

4. Acetyl-Coa:Glycine C-Acetyltransferase, EC 2.3.1.29
   Acetyl-CoA + Glycine ⇌ L-2-Amino-acetoacetate + CoA  (cytosol)
   Genes: lpu:LPE509_02511

5. 5,10-Methylenetetrahydrofolate:glycine hydroxymethyltransferase, EC 2.1.2.1
   L-Serine + Tetrahydrofolate ⇌ H2O + Glycine + 5-10-Methylenetetrahydrofolate  (cytosol)
   Genes: lph:LPV_0849

6. Glycine-Cleavage Complex (Lipoylprotein), Mitochondrial, EC 1.4.4.2
   Glycine + H+ + Lipoylprotein ⇌ CO2 + S-Aminomethyldihydrolipoylprotein  (cytosol)
   Genes: lpc:LPC_0136 or lpc:LPC_0134

7. S-Aminomethyldihydrolipoylprotein:(6S)-Tetrahydrofolate Aminomethyltransferase (Ammonia-Forming), EC 2.1.2.10
   S-Aminomethyldihydrolipoylprotein + Tetrahydrofolate ⇌ NH3 + 5-10-Methylenetetrahydrofolate + Dihydrolipolprotein  (cytosol)
   Genes: lph:LPV_0133

8. dihydrolipoylprotein:NAD+ oxidoreductase, EC 1.8.1.4
   Dihydrolipolprotein + NAD ⇌ Lipoylprotein + NADH + H+  (cytosol)
   Genes: lpn:lpg1502 or lpc:LPC_0921 or crs:FQB35_02735

9. choline,reduced-ferredoxin:oxygen oxidoreductase, EC 1.14.15.7
   Choline + O2 + 2 H+ + 2 Reducedferredoxin ⇌ Betaine aldehyde + 2 H2O + 2 Oxidizedferredoxin  (cytosol)
   Genes: lpc:LPC_1683

10. Betaine-Aldehyde Dehydrogenase, EC 1.2.1.8
   H2O + NAD + Betaine aldehyde ⇌ BET + NADH + 2 H+  (cytosol)
   Genes: lpc:LPC_0314

11. P-Cumic Alcohol:Nadp+ Oxidoreductase, EC 1.2.1.8
   H2O + NADP + Betaine aldehyde ⇌ NADPH + 2 H+ + BET  (cytosol)
   Genes: lpc:LPC_0314

12. Aspartate Kinase, EC 2.7.2.4
   ATP + L-Aspartate ⇌ 4-Phospho-L-aspartate + ADP  (cytosol)
   Genes: lpn:lpg1811

13. Aspartate-Semialdehyde Dehydrogenase, EC 1.2.1.11
   NADPH + H+ + 4-Phospho-L-aspartate ⇌ L-Aspartate4-semialdehyde + NADP + Phosphate  (cytosol)
   Genes: kci:CKCE_0405 or lpn:lpg2302

14. L-2,4-diaminobutyrate:2-oxoglutarate 4-aminotransferase, EC 2.6.1.-, 2.6.1.76
   L-Glutamate + L-Aspartate4-semialdehyde ⇌ 2-Oxoglutarate + L-2,4-Diaminobutyrate  (cytosol)
   Genes: mmob:F6R98_00885

15. rxn07840, EC 1.14.11.-, 1.14.11.55
   O2 + 2-Oxoglutarate + Ectoine → 5-Hydroxyectoine + CO2 + Succinate  (cytosol)
   Genes: cate:C2869_05370 or gai:IMCC3135_09590

16. 3Php Transaminase, EC 2.6.1.52
   phosphoserine + 2-Oxoglutarate ⇌ 3-Phosphonooxypyruvate + L-Glutamate  (cytosol)
   Genes: lpa:lpa_02081

17. N2-acetyl-L-2,4-diaminobutanoate amidohydrolase, EC 3.5.1.-, 3.5.1.125
   (2S)-2-acetamido-4-aminobutanoate + H2O ⇌ L-2,4-Diaminobutyrate + Acetate  (cytosol)
   Genes: daa:AKL17_0185

18. L-Serine Ammonia-Lyase, EC 4.2.1.13, 4.3.1.17, 4.3.1.19
   L-Serine → NH3 + Pyruvate  (cytosol)
   Genes: lpm:LP6_2208

19. R09800, EC 3.5.4.44
   H2O + Ectoine ⇌ (2S)-2-acetamido-4-aminobutanoate  (cytosol)
   Genes: hgi:ABY42_16910 or rel:REMIM1_PC00109

20. Tryptophan Synthase, EC 4.2.1.20
   L-Serine + Indoleglycerol phosphate ⇌ H2O + L-Tryptophan + Glyceraldehyde3-phosphate  (cytosol)
   Genes: lpc:LPC_0730 or lpc:LPC_0729

21. Aminoacetone:Oxygen Oxidoreductase(Deaminating), EC 1.4.3.21, 1.4.3.4
   Aminoacetone + H2O + O2 → NH3 + H2O2 + 2-Oxopropanal  (cytosol)
   Genes: lpc:LPC_3213

22. D-Glycerate Dehydrogenase, EC 1.1.1.79, 1.1.1.81
   NADP + Glycerate ⇌ Hydroxypyruvate + NADPH + H+  (cytosol)
   Genes: lpo:LPO_2958

23. D-Glycerate Dehydrogenase, EC 1.1.1.26, 1.1.1.29, 1.1.1.81
   NAD + Glycerate ⇌ NADH + H+ + Hydroxypyruvate  (cytosol)
   Genes: lpo:LPO_2958

24. Creatine amidinohydrolase, EC 3.5.3.3
   Creatine + H2O → Urea + Sarcosine  (cytosol)
   Genes: djj:COP05_06865

25. SARCOX-RXN, EC 1.5.3.1
   Sarcosine + H2O + O2 → H2O2 + Glycine + Formaldehyde  (cytosol)
   Genes: sti:Sthe_0170

26. D-Serine Ammonia-Lyase, EC 4.3.1.18
   D-Serine → NH3 + Pyruvate  (cytosol)
   Genes: pts:CUJ90_02050

27. Cdp-Diacylglycerol:L-Serine 3-Phosphatidyltransferase, EC 2.7.8.8
   L-Serine + CDP-diacylglycerol ⇌ CMP + H+ + ps_BS  (cytosol)
   Genes: lph:LPV_0576

Subsystem: Glycine, serine and threonine metabolism